# Nucleotide excision repair - Sphingobium sp. RAC03
KEGG pathway sphr03420
Organism: Sphingobium sp. RAC03 (Prokaryotes > Bacteria > Alphaproteobacteria > Sphingobium)
Derived from the reference map by orthology, which does not show that the pathway is active here.
Class: Genetic Information Processing > Replication and repair

Nucleotide excision repair (NER) is a mechanism to recognize and repair bulky DNA damage caused by compounds, environmental carcinogens, and exposure to UV-light. In humans hereditary defects in the NER pathway are linked to at least three diseases: xeroderma pigmentosum (XP), Cockayne syndrome (CS), and trichothiodystrophy (TTD). The repair of damaged DNA involves at least 30 polypeptides within two different sub-pathways of NER known as transcription-coupled repair (TCR-NER) and global genome repair (GGR-NER). TCR refers to the expedited repair of lesions located in the actively transcribed strand of genes by RNA polymerase II (RNAP II). In GGR-NER the first step of damage recognition involves XPC-hHR23B complex together with XPE complex (in prokaryotes, uvrAB complex). The following steps of GGR-NER and TCR-NER are similar.

Genes:
* BSY17_3300: DEAD/DEAH box helicase family protein [K03723; EC 5.6.2.4]
* mfd (BSY17_427): transcription-repair coupling factor [K03723; EC 5.6.2.4]
* uvrA (BSY17_444): excinuclease ABC subunit A [K03701]
* uvrB (BSY17_1582): excinuclease ABC subunit B [K03702]
* uvrC (BSY17_2483): excinuclease ABC subunit C [K03703]
* BSY17_144: hypothetical protein [K03657; EC 5.6.2.4]
* polA (BSY17_1897): DNA polymerase I [K02335; EC 2.7.7.7]
* ligA (BSY17_630): DNA ligase [K01972; EC 6.5.1.2]
